A KEGG organism pathway
Organism: Streptococcus agalactiae A909 (serotype Ia) (Prokaryotes > Bacteria > Bacilli > Streptococcus)
Genes are placed on KEGG's reference pathway by orthology. The organism may not use every step.

Reactions:
4-Methylcatechol => 2-Hydroxy-5-methyl-cis,cis-muconic semialdehyde. 4-Methylcatechol + Oxygen <=> 2-Hydroxy-5-methyl-cis,cis-muconic semialdehyde (R05295, EC 1.13.11.2). Catalysed by catechol 2,3-dioxygenase: SAK_2019.
2-Hydroxy-5-methyl-cis,cis-muconate <=> 2-Oxo-5-methyl-cis-muconate (R05389, EC 5.3.2.6). Catalysed by 4-oxalocrotonate tautomerase: SAK_1165.
2,3-Dihydroxytoluene => 2-Hydroxy-6-keto-2,4-heptadienoate. 2,3-Dihydroxytoluene + Oxygen <=> 2-Hydroxy-6-keto-2,4-heptadienoate (R04089, EC 1.13.11.2). Catalysed by catechol 2,3-dioxygenase: SAK_2019.

Name of this pathway: Xylene degradation - Streptococcus agalactiae A909 (serotype Ia)
KEGG pathway sak00622
Class: Metabolism > Xenobiotics biodegradation and metabolism
